Pathway: Bacterial secretion system - Enterobacter sp. HK169
KEGG pathway enhk03070
Organism: Enterobacter sp. HK169 (Prokaryotes > Bacteria > Enterobacteria > Enterobacter)
Derived from the reference map by orthology, which does not show that the pathway is active here.
Only part of this genome's gene assignments is listed here.
Class: Environmental Information Processing > Membrane transport

[Genes]
* secB (EnteroDNA1_02909): preprotein translocase subunit SecB [K03071]
* secG (EnteroDNA1_02253): preprotein translocase subunit SecG [K03075]
* EnteroDNA1_02376: preprotein translocase subunit SecY [K03076]
* ffh (EnteroDNA1_01733): signal recognition particle subunit SRP54 [K03106; EC 3.6.5.4]
* ftsY (EnteroDNA1_03038): fused signal recognition particle receptor [K03110]
* tatA (EnteroDNA1_02570): sec-independent protein translocase protein TatA [K03116]
* tatB (EnteroDNA1_02569): sec-independent protein translocase protein TatB [K03117]
* tatC (EnteroDNA1_02568): sec-independent protein translocase protein TatC [K03118]
* yidC (EnteroDNA1_02776): YidC/Oxa1 family membrane protein insertase [K03217]
* tatE (EnteroDNA1_03946): sec-independent protein translocase protein TatE [K03425]
* motB_1 (EnteroDNA1_01011): type VI secretion system protein ImpK [K11892]
* clpB_1 (EnteroDNA1_00989): type VI secretion system protein VasG [K11907]
* tolC_2 (EnteroDNA1_02113): outer membrane protein [K12340]
* secM (EnteroDNA1_03499): secretion monitor [K13301]
